Path2Models BMID000000141824: Benzoate degradation
Organism: Campylobacter concisus (strain 13826)
3 reactions and 3 genes.
The model assigns no subsystems; reactions are grouped by the KEGG pathway of their KEGG reaction, so a group may be only a fragment of its pathway. Arrows are two-way because the pipeline did not curate directions.

reaction | equation | compartment | EC | gene rule | PMID
MNXR16213_i: R05586 | CoA + 3-oxopimeloyl-CoA(5-) ⇌ acetyl-CoA(4-) + glutaryl-CoA(5-) | intracellular | 2.3.1.- | CCC13826_1515 | -
MNXR353_i: acetaldehyde:NAD+ oxidoreductase (CoA-acetylating) | H(+) + NADH(2-) + acetyl-CoA(4-) ⇌ CoA + acetaldehyde + NAD(+) | intracellular | 1.2.1.10 | - | -
MNXR59574_i: R03966 | (3E)-2-oxohex-3-enedioate ⇌ (3E)-2-oxohex-3-enedioate | intracellular | 5.3.2.-, 5.3.2.6 | CCC13826_0857 or CCC13826_2113 | -

Genes: CCC13826_1515, CCC13826_0857, CCC13826_2113